KBase model GCF_000340885.1: Galactose metabolism
Organism: Clostridium saccharoperbutylacetonicum N1-4(HMT)
10 reactions and 18 genes.
The model file names no subsystems; reactions are grouped by the subsystem or pathway that their identifiers have in BiGG, VMH, KEGG or MetaCyc, so a group may be only a fragment of its pathway.

1. ATP:D-tagatose-6-phosphate 1-phosphotransferase, EC 2.7.1.11, 2.7.1.144, 2.7.1.56
   ATP + D-Tagatose 6-phosphate ⇌ ADP + H+ + D-Tagatose 1,6-biphosphate  (cytosol)
   Genes: CSPA_RS16190 or (CSPA_RS05310 and CSPA_RS26785)
   KEGG R03236

2. UDPglucose 4-epimerase, EC 5.1.3.2
   UDP-glucose ⇌ UDP-galactose  (cytosol)
   Genes: CSPA_RS09650 and CSPA_RS17915 and CSPA_RS26315 and CSPA_RS26020 and CSPA_RS22600 and CSPA_RS19500 and CSPA_RS09645
   KEGG R00291

3. UDP-D-galactopyranose furanomutase, EC 5.4.99.9
   UDP-galactose ⇌ UDP-D-galacto-1,4-furanose  (cytosol)
   Genes: CSPA_RS22015
   KEGG R00505

4. UTP:alpha-D-galactose-1-phosphate uridylyltransferase, EC 2.7.7.10
   UTP + D-Galactose 1-phosphate ⇌ PPi + UDP-galactose  (cytosol)
   Genes: CSPA_RS22605 and CSPA_RS08130
   KEGG R00502

5. a-galactosidase (stachyose), EC 3.2.1.22
   H2O + Stachyose → Galactose + Melitose  (cytosol)
   Genes: CSPA_RS25630 and CSPA_RS03985 and CSPA_RS11260
   KEGG R06152

6. melibiose galactohydrolase, EC 3.2.1.22
   H2O + Melibiose ⇌ D-Glucose + Galactose  (cytosol)
   Genes: CSPA_RS25630 and CSPA_RS03985 and CSPA_RS11260
   KEGG R06091

7. ATP:D-galactose 1-phosphotransferase, EC 2.7.1.6
   ATP + Galactose ⇌ ADP + H+ + D-Galactose 1-phosphate  (cytosol)
   Genes: CSPA_RS22595
   KEGG R01092

8. Raffinose galactohydrolase, EC 3.2.1.22
   H2O + Melitose → Sucrose + Galactose  (cytosol)
   Genes: CSPA_RS25630 and CSPA_RS03985 and CSPA_RS11260
   KEGG R06070

9. sucrose glucohydrolase, EC 3.2.1.10, 3.2.1.20, 3.2.1.48
   H2O + Sucrose → D-Glucose + D-Fructose  (cytosol)
   Genes: CSPA_RS08550
   KEGG R06087

10. rxn03838, EC 3.2.1.22
   H2O + Manninotriose → Galactose + Melibiose  (cytosol)
   Genes: CSPA_RS25630 and CSPA_RS03985 and CSPA_RS11260
   KEGG R06096